One subsystem of Generic genome-scale metabolic model of Homo sapiens (QuantitativeBiology/ai-hackathon-humangem), a genome-scale metabolic model of Homo sapiens: 38 reactions and 31 genes.

1. chitin-component hydrolysis, EC 3.2.1.14
   2 chitin-component + H2O => chitobiose  (extracellular)
   Genes: CHIT1 or CHIA
   Evidence: PMID 17267599

2. chitobiose N-acetylglucosaminohydrolase, EC 3.2.1.52
   chitobiose + H2O => 2 N-acetylglucosamine  (lysosome)
   Genes: HEXB or HEXD or HEXA
   Evidence: PMID 10481922, 2423070, 6219664, 758959

3. UDP-D-glucuronate carboxy-lyase (UDP-D-xylose-forming), EC 4.1.1.35
   H+ + UDP-glucuronate => CO2 + UDP-xylose  (endoplasmic reticulum)
   Genes: UXS1
   Evidence: PMID 11877387

4. ATP:D-glucosamine 6-phosphotransferase, EC 2.7.1.1
   ATP + glucosamine => ADP + glucosamine-6-phosphate + H+  (cytosol)
   Genes: GCK or HKDC1 or HK1 or HK2 or HK3
   Evidence: PMID 16906315, 7061426, 7150652, 8717435

5. D-glucosamine-6-phosphate aminohydrolase (ketol isomerizing), EC 3.5.99.6
   glucosamine-6-phosphate + H2O => fructose-6-phosphate + H+ + NH3  (cytosol)
   Genes: GNPDA1 or GNPDA2
   Evidence: PMID 10481053, 12965206, 14484386, 7577655

6. L-glutamine:D-fructose-6-phosphate isomerase (deaminating), EC 2.6.1.16
   fructose-6-phosphate + glutamine => glucosamine-6-phosphate + glutamate  (cytosol)
   Genes: GFPT2 or GFPT1
   Evidence: PMID 10806197, 1247594

7. acetyl-CoA:D-glucosamine-6-phosphate N-acetyltransferase, EC 2.3.1.4
   acetyl-CoA + glucosamine-6-phosphate => CoA + H+ + N-acetylglucosamine-6-phosphate  (cytosol)
   Genes: GNPNAT1
   Evidence: PMID 10777580, 13428743, 2390284

8. N-Acetyl-D-glucosamine-6-phosphate amidohydrolase, EC 3.5.1.25
   H2O + N-acetylglucosamine-6-phosphate => acetate + glucosamine-6-phosphate  (cytosol)
   Genes: AMDHD2 or CEMP1

9. phosphoglucomutase (N-acetylglucosamine-6-phosphate), EC 5.4.2.3
   N-acetylglucosamine-6-phosphate => N-acetylglucosamine-1-phosphate  (cytosol)
   Genes: PGM3
   Evidence: PMID 11004509, 1149741

10. UDP-N-acetylglucosamine diphosphorylase (N-acetylglucosamine-1-phosphate), EC 2.7.7.23
   H+ + N-acetylglucosamine-1-phosphate + UTP => PPi + UDP-N-acetylglucosamine  (cytosol)
   Genes: UAP1 or UAP1L1
   Evidence: PMID 6303311

11. UDP-N-acetyl-D-glucosamine 4-epimerase, EC 5.1.3.7
   UDP-N-acetyl-D-galactosamine <=> UDP-N-acetylglucosamine  (cytosol)
   Genes: GALE
   Evidence: PMID 11841944, 2820646, 656081

12. UDP-N-acetyl-D-glucosamine 2-epimerase, EC 5.1.3.14
   H2O + UDP-N-acetylglucosamine => H+ + N-acetyl-D-mannosamine + UDP  (cytosol)
   Genes: GNE
   Evidence: PMID 10431835, 15748884, 3740419, 4337336, 5063602, 5417402, 9305887, 9305888

13. N-acetyl-D-glucosamine 2-epimerase, EC 5.1.3.8
   N-acetyl-D-mannosamine <=> N-acetylglucosamine  (cytosol)
   Genes: RENBP
   Evidence: PMID 10502668, 11098137, 3977862, 3995085, 6303311, 9990133

14. ATP:N-acetyl-D-glucosamine 6-phosphotransferase, EC 2.7.1.59
   ATP + N-acetylglucosamine => ADP + H+ + N-acetylglucosamine-6-phosphate  (cytosol)
   Genes: NAGK
   Evidence: PMID 10824116, 9523722

15. ATP:N-acyl-D-mannosamine 6-phosphotransferase, EC 2.7.1.60
   ATP + N-acetyl-D-mannosamine => ADP + H+ + N-acetylmannosamine-6-phosphate  (cytosol)
   Genes: GNE
   Evidence: PMID 10431835, 6303311

16. N-acetylneuraminate synthase, EC 2.5.1.56, 2.5.1.57
   H2O + N-acetylmannosamine-6-phosphate + PEP => N-acetylneuraminate-9-phosphate + Pi  (cytosol)
   Genes: NANS
   Evidence: PMID 10749855, 11886839, 3977862, 6093772

17. N-Acetylneuraminate 9-phosphate phosphohydrolase, EC 3.1.3.29
   H2O + N-acetylneuraminate-9-phosphate => N-acetylneuraminate + Pi  (cytosol)
   Genes: NANP
   Evidence: PMID 16237198, 6093772, 6651781

18. CMP-N-acetylneuraminate monooxygenase (N-acetylneuraminate), EC 1.14.18.2
   H+ + N-acetylneuraminate + NADH + O2 => H2O + NAD+ + neungc  (cytosol)
   Evidence: PMID 11522391, 12192086

19. CTP:N-glycoloylneuraminate cytidylyltransferase, EC 2.7.7.43
   CTP + neungc => CMP-neuNGc + PPi  (cytosol)
   Genes: CMAS
   Evidence: PMID 1577759, 422125, 4288894, 4803836, 9689047

20. CMP-N-acetylneuraminate monooxygenase (CMP-neuNGc), EC 1.14.18.2
   CMP-neuNGc + H2O + NAD+ => CMP-N-acetylneuraminate + H+ + NADH + O2  (cytosol)
   Evidence: PMID 11211935, 2249689, 8112313

21. CMP-N-acetylneuraminate monooxygenase (CMP-neuNGc), EC 1.14.18.2
   CMP-neuNGc + H2O + NADP+ => CMP-N-acetylneuraminate + H+ + NADPH + O2  (cytosol)
   Evidence: PMID 10052592, 1964451, 2249689

22. N-Acetylneuraminate pyruvate-lyase (N-acetyl-D-mannosamine-forming), EC 4.1.3.3
   N-acetyl-D-mannosamine + pyruvate <=> N-acetylneuraminate  (cytosol)
   Genes: NPL

23. CTP:N-acetylneuraminate cytidylyltransferase, EC 2.7.7.43
   CTP + N-acetylneuraminate => CMP-N-acetylneuraminate + PPi  (cytosol)
   Genes: CMAS

24. UDP-N-acetyl-D-glucosamine 2-epimerase, EC 5.1.3.14
   H2O + UDP-N-acetylglucosamine => H+ + N-acetyl-D-mannosamine + UDP  (endoplasmic reticulum)
   Genes: GNE
   Evidence: PMID 10431835, 15748884, 3740419, 4337336, 5063602, 5417402, 9305887, 9305888

25. CTP:N-acetylneuraminate cytidylyltransferase, EC 2.7.7.43
   CTP + N-acetylneuraminate => CMP-N-acetylneuraminate + PPi  (nucleus)
   Genes: CMAS
   Evidence: PMID 6084482, 9689047

26. dTTP:alpha-D-glucose-1-phosphate thymidylyltransferase
   dTTP + glucose-1-phosphate + H+ => dTDP-glucose + PPi  (cytosol)

27. dTDPglucose 4,6-hydro-lyase, EC 4.2.1.46
   dTDP-glucose => 4,6-dideoxy-4-oxo-dTDP-D-glucose + H2O  (cytosol)
   Genes: TGDS

28. dTDP-4-dehydro-6-deoxy-alpha-D-glucose 3,5-epimerase
   4,6-dideoxy-4-oxo-dTDP-D-glucose => dTDP-4-dehydro-6-deoxy-L-mannose  (cytosol)

29. dTDP-beta-L-rhamnose:NADP+ 4-oxidoreductase
   dTDP-4-dehydro-6-deoxy-L-mannose + H+ + NADPH => dTDP-6-deoxy-L-mannose + NADP+  (cytosol)

30. dTDPglucose 4-epimerase, EC 5.1.3.2
   dTDP-galactose <=> dTDP-glucose  (cytosol)
   Genes: GALE

31. N-acetylgalactosamine phosphorylation
   ATP + N-acetylgalactosamine => ADP + H+ + N-acetylgalactosamine-1-phosphate  (cytosol)

32. UTP:N-acetyl-alpha-D-galactosamine-1-phosphate uridylyltransferase
   H+ + N-acetylgalactosamine-1-phosphate + UTP => PPi + UDP-N-acetyl-D-galactosamine  (cytosol)

33. ITP to IDP conversion
   ITP + N-acetylgalactosamine => H+ + IDP + N-acetylgalactosamine-1-phosphate  (cytosol)

34. N-acetylneuraminate synthase (mannose-6-phosphate), EC 2.5.1.-
   H2O + mannose-6-phosphate + PEP => 3-deoxy-D-glycero-D-galacto-2-nonulosonic acid-9-phosphate + Pi  (cytosol)
   Genes: NANS

35. 3-deoxy-D-glycero-D-galacto-2-nonulosonic acid-9-phosphate hydrolysis
   3-deoxy-D-glycero-D-galacto-2-nonulosonic acid-9-phosphate + H2O => 3-deoxy-D-glycero-D-galacto-2-nonulosonic acid + Pi  (cytosol)

36. chitobiose N-acetylglucosaminohydrolase, EC 3.2.1.14
   chitin-component + H2O => N-acetylglucosamine  (cytosol)
   Genes: MANSC1 or CHIT1 or CHIA

37. chitobiose N-acetylglucosaminohydrolase, EC 3.2.1.14
   chitin-component + H2O => N-acetylglucosamine  (extracellular)
   Genes: CHIA

38. UDP-D-glucuronate carboxy-lyase (UDP-D-xylose-forming), EC 4.1.1.35
   H+ + UDP-glucuronate => CO2 + UDP-xylose  (Golgi apparatus)
   Genes: UXS1

Subsystem: Amino sugar and nucleotide sugar metabolism